Fatty Acid Degradation in an organism or community that the file does not name
Subsystem of ST31246_grampos_2022gapclosed (jeremymchacon/comets_protocols), a genome-scale metabolic model of an organism or community that the file does not name. It holds 4 reactions and 8 genes.
The model file names no subsystems; reactions are grouped by the subsystem or pathway that their identifiers have in BiGG, VMH, KEGG or MetaCyc, so a group may be only a fragment of its pathway.

1. Acyl-CoA dehydrogenase (butanoyl-CoA) (ACOAD1), EC 1.3.99.2
   Crotonoyl-CoA + H+ + Nicotinamide adenine dinucleotide - reduced => Butanoyl-CoA + Nicotinamide adenine dinucleotide  (cytosol)
   Genes: G_ST2698413122 or ST2698413393 or ST2698414345 or ST2698414842

2. Acyl-CoA dehydrogenase (hexanoyl-CoA) (ACOAD2), EC 1.3.1.44
   H+ + Trans-Hex-2-enoyl-CoA + Nicotinamide adenine dinucleotide - reduced => Hexanoyl-CoA (n-C6:0CoA) + Nicotinamide adenine dinucleotide  (cytosol)
   Genes: G_ST2698413122 or ST2698414842

3. Fatty acid  CoA ligase  tetradecanoate (FACOAL140)
   ATP + Coenzyme A + Tetradecanoate (n-C14:0) => AMP + Diphosphate + Tetradecanoyl-CoA (n-C14:0CoA)  (cytosol)
   Genes: G_ST2698409058 or ST2698409758 or ST2698414851

4. Fatty acid  CoA ligase  octadecanoate (FACOAL180_2), EC 6.2.1.3
   ATP + Coenzyme A + Octadecanoate (n-C18:0) => AMP + Diphosphate + Stearyl CoA n C180CoA  (cytosol)
   Genes: G_ST2698409758 or ST2698414851